AGORA2 Escherichia coli O26 H11 str CVM10021: Tyrosine metabolism
Organism: Escherichia coli O26 H11 str CVM10021
15 reactions and 17 genes.

1. 3-Hydroxyphenylacetate,NADH:oxygen oxidoreductase (3-hydroxylating), EC 1.14.13.3
   3-Hydroxyphenylacetate + H+ + NADH + O2 → (3,4-dihydroxyphenyl)acetate + H2O + NAD+  (cytosol)
   Genes: BC55_RS09755
   MetaNetX MNXR15304

2. 3,4-dihydroxyphenylacetate 2,3-dioxygenase, EC 1.13.11.15
   (3,4-dihydroxyphenyl)acetate + O2 → 5-Carboxymethyl-2-hydroxymuconate semialdehyde + H+  (cytosol)
   Genes: BC55_RS09725
   MetaNetX MNXR56777

3. 4 carboxy 2 hydroxymuconate 6 semialdehyde dehydrogenase, EC 1.1.1.312
   5-Carboxymethyl-2-hydroxymuconate semialdehyde + H2O + NAD+ → 5-Carboxymethyl-2-hydroxymuconate + 2 H+ + NADH  (cytosol)
   Genes: BC55_RS09720
   MetaNetX MNXR56603

4. 5 carboxymethyl 2 hydroxymuconate delta isomerase, EC 5.3.3.10
   5-Carboxymethyl-2-hydroxymuconate ⇌ 5-Carboxy-2-oxohept-3-enedioate  (cytosol)
   Genes: BC55_RS09730
   MetaNetX MNXR81415

5. 5 carboxy 2 oxohept 3 enedioate decarboxylation, EC 4.1.1.68
   5-Carboxy-2-oxohept-3-enedioate + H+ → 2-Hydroxyhepta-2-4-dienedioate + CO2  (cytosol)
   Genes: BC55_RS09715
   MetaNetX MNXR85217

6. 2-hydroxyhepta-2,4-diene-1,7-dioate isomerase, EC 4.1.1.68
   2-Hydroxyhepta-2-4-dienedioate ⇌ 2-Oxohept-3-ene-1,7-dioate  (cytosol)
   Genes: BC55_RS09715
   MetaNetX MNXR85184

7. 2-oxo-hept-3-ene-1,7-dioate hydratase, EC 4.2.1.-
   2-Oxohept-3-ene-1,7-dioate + H2O → 2,4-Dihydroxyhept-2-enedioate  (cytosol)
   Genes: BC55_RS09735
   MetaNetX MNXR83522

8. 2,4-dihydroxyhept-2-ene-1,7-dioic acid aldolase, EC 4.1.2.52
   2,4-Dihydroxyhept-2-enedioate → Pyruvate + Succinic semialdehyde  (cytosol)
   Genes: BC55_RS09740
   MetaNetX MNXR59271

9. 4-hydroxyphenylacetate,nadh[c]:oxygen oxidoreductase (3-hydroxylating), EC 1.14.13.3
   4-hydroxyphenylacetate + H+ + NADH + O2 → (3,4-dihydroxyphenyl)acetate + H2O + NAD+  (cytosol)
   Genes: BC55_RS09755
   MetaNetX MNXR72011

10. Arogenate dehydrogenase (NAD+), EC 1.3.1.43
   L-Arogenate + NAD+ ⇌ CO2 + NADH + L-tyrosine  (cytosol)
   Genes: 1165950.3.3960_10_23.peg
   MetaNetX MNXR7251

11. 2-iminoacetate synthase
   S-Adenosyl-L-methionine + NADPH + L-tyrosine ⇌ 5-Deoxyadenosine + H+ + Iminoglycine + L-methionine + NADP+ + p-Cresol  (cytosol)
   Genes: 1165950.3.5193.peg

12. Tyrosine Transaminase, EC 2.6.1.1, 2.6.1.5, 2.6.1.57, 2.6.1.9
   2-Oxoglutarate + L-tyrosine ⇌ 3-(4-hydroxyphenyl)pyruvate + L-glutamate  (cytosol)
   Genes: 1165950.3.141_16.peg or 1165950.3.2263_20.peg or 1165950.3.3016_16_21.peg or 1165950.3.3016_16_21.peg or 1165950.3.3644_21.peg or 1165950.3.4883_21.peg or 1165950.3.4884_21.peg
   KEGG R00734; MetaNetX MNXR105000

13. prephenate dehydrogenase, EC 1.3.1.12
   NAD+ + Prephenate → 3-(4-hydroxyphenyl)pyruvate + CO2 + NADH  (cytosol)
   Genes: 1165950.3.3960_10_23.peg
   MetaNetX MNXR4402

14. PrephenateNADP+ oxidoreductase(decarboxylating), EC 1.3.1.13
   NADP+ + Prephenate → 3-(4-hydroxyphenyl)pyruvate + CO2 + NADPH  (cytosol)
   Genes: BC55_RS07400
   MetaNetX MNXR4403

15. Tyramine:Oxygen Oxidoreductase (Deaminating) (Flavin-Containing) (Cytosol), EC 1.4.3.21, 1.4.3.4, 1.4.9.2, 1.4.99.4
   H2O + O2 + Tyramine → (4-hydroxyphenyl)acetaldehyde + Hydrogen peroxide + Ammonium  (cytosol)
   Genes: BC55_RS17255
   KEGG R02382; MetaNetX MNXR104996

Genes: 1165950.3.5193.peg, BC55_RS09755, BC55_RS09720, BC55_RS09715, BC55_RS09730, BC55_RS09740, BC55_RS09725, 1165950.3.3960_10_23.peg, BC55_RS09735, BC55_RS07400, BC55_RS17255, 1165950.3.141_16.peg, 1165950.3.2263_20.peg, 1165950.3.3016_16_21.peg, 1165950.3.3644_21.peg, 1165950.3.4883_21.peg, 1165950.3.4884_21.peg